One subsystem of Generated by homology with MetaCyc database (JunGeng/Microbiota-D3), a genome-scale metabolic model of Clostridiales bacterium: 9 reactions and 8 genes.

1. (R)-3-hydroxypalmitoyl-[acyl-carrier-protein]:NADP+ oxidoreductase;(R)-3-hydroxypalmitoyl-[acp] reductase, EC 2.3.1.86, 2.3.1.85, 1.1.1.100
   3-oxohexadecanoyl-acp + NADPH + H+ -> NADP+ + O-(S-3R-hydroxyhexadecanoylpantetheine-4'-phosphoryl)-L-serine residue  (system)
   Genes: WP_008715966.1 or WP_008726353.1 or WP_025483859.1

2. crotonyl-[acyl-carrier-protein] reductase (NADH);crotonyl-[acp] reductase, EC 1.3.1.9
   Crotonyl-ACPs + NADH + H+ -> Butyryl-ACP + NAD+  (system)
   Genes: WP_008726619.1

3. (R)-3-hydroxyhexanoyl-[acyl-carrier-protein]:NADP+ oxidoreductase;(R)-3-hydroxyhexanoyl-[acp] reductase, EC 2.3.1.86, 2.3.1.85, 1.1.1.100
   3-Oxohexanoyl-[acp] + NADPH + H+ -> NADP+ + D-3-Hydroxyhexanoyl-[acp]  (system)
   Genes: WP_008715966.1 or WP_008726353.1 or WP_025483859.1

4. acetoacetyl-[acp] reductase;acetoacyl-[acp] reductase;acetoacetyl-[acyl-carrier-protein]:NADPH+ oxidoreductase;acetoacetyl-[acyl-carrier protein] reductase;3-oxoacyl-[acyl-carrier-protein] reductase, EC 2.3.1.86, 2.3.1.85, 1.1.1.100
   Acetoacetyl-ACP + NADPH + H+ -> Beta-3-hydroxybutyryl-ACPs + NADP+  (system)
   Genes: WP_008715966.1 or WP_008720025.1 or WP_008720270.1 or WP_008726353.1 or WP_008726615.1 or WP_025483859.1

5. (R)-3-hydroxydodecanoyl-[acp] reductase;(R)-3-hydroxydodecanoyl-[acyl-carrier-protein]:NADP+ oxidoreductase, EC 2.3.1.86, 2.3.1.85, 1.1.1.100
   3-oxododecanoyl-acp + NADPH + H+ -> NADP+ + D-3-Hydroxydodecanoyl-[acp]  (system)
   Genes: WP_008715966.1 or WP_008726353.1 or WP_025483859.1

6. (R)-3-hydroxydecanoyl-[acp] reductase;(R)-3-hydroxydecanoyl-[acyl-carrier-protein]:NADP+ oxidoreductase, EC 2.3.1.86, 2.3.1.85, 1.1.1.100
   3-oxodecanoyl-acp + NADPH + H+ -> (R)-3-Hydroxydecanoyl-[acyl-carrier protein] + NADP+  (system)
   Genes: WP_008715966.1 or WP_008726353.1 or WP_025483859.1

7. (R)3-hydroxydecenoyl-[acp]-[acyl-carrier protein]hydro-lyase (trans-Delta2-decenoyl-[acyl-carrier-protein]-forming);(R)-3-hydroxydecanoyl-[acp] dehydratase;(3R)-3-hydroxydecanoyl-[acyl-carrier protein] dehydratase;3-hydroxydecanoyl-[acp] dehydrase;(3R)-3-hydroxydecanoyl-[acp] dehydratase;3-hydroxydecanoyl-[acyl-carrier-protein] dehydratase, EC 2.3.1.86, 2.3.1.85, 4.2.1.59
   (R)-3-Hydroxydecanoyl-[acyl-carrier protein] -> O-(S-2E-decenoylpantetheine-4'-phosphoryl)-L-serine residue + H2O  (system)
   Genes: WP_008726610.1

8. (R)-3-hydroxyoctanoyl-[acyl-carrier-protein]:NADP+ oxidoreductase;(R)-3-hydroxyoctanoyl-[acp] reductase, EC 2.3.1.86, 2.3.1.85, 1.1.1.100
   3-oxooctanoyl-acp + NADPH + H+ -> 3-Hydroxy-octanoyl-ACPs + NADP+  (system)
   Genes: WP_008715966.1 or WP_008726353.1 or WP_025483859.1

9. (R)-3-hydroxymyristoyl-[acp] reductase;(R)-3-hydroxymyristoyl-[acyl-carrier-protein]:NADP+ oxidoreductase, EC 2.3.1.86, 2.3.1.85, 1.1.1.100
   3-oxotetradecanoyl-acp + NADPH + H+ -> NADP+ + HMA  (system)
   Genes: WP_008715966.1 or WP_008726353.1 or WP_025483859.1

Genes: WP_008715966.1, WP_008726353.1, WP_025483859.1, WP_008726610.1, WP_008726619.1, WP_008720025.1, WP_008720270.1, WP_008726615.1

Subsystem: palmitate biosynthesis II (bacteria and plants)